Porphyrin and chlorophyll metabolism in Eggerthella lenta DSM 2243
Subsystem of 479437.5 (emmamglass/PATHGENN), a genome-scale metabolic model of Eggerthella lenta DSM 2243. It holds 20 reactions and 27 genes.
The model file names no subsystems; reactions are grouped by the subsystem or pathway that their identifiers have in BiGG, VMH, KEGG or MetaCyc, so a group may be only a fragment of its pathway.
Gene identifiers with a prefix, such as ele:Elen_1561, appear to be sequence matches in KEGG and can belong to other species.

- Protoporphyrin + Fe2+ <-> Heme + 2 H+ in the cytosol. FCLT (EC 4.99.1.1), encoded by ele:Elen_1561.
- Dimethylbenzimidazole + Nicotinate ribonucleotide <-> Niacin + alpha-Ribazole 5'-phosphate + H+ in the cytosol. CobT (EC 2.4.2.21), encoded by bpsa:BBU_1201.
- L-Threonine phosphate + H+ -> (R)-1-Aminopropan-2-yl phosphate + CO2 in the cytosol. L-threonine-O-3-phosphate carboxy-lyase (EC 4.1.1.81), encoded by ele:Elen_1554.
- CoproporphyrinogenIII + 2 S-Adenosyl-L-methionine <-> ProtoporphyrinogenIX + 2 5'-Deoxyadenosine + 2 CO2 + 2 L-Methionine in the cytosol. Coproporphyrinogen-Iii:S-Adenosyl-L-Methionine Oxidoreductase(Decarboxylating) (EC 1.3.98.3, 1.3.99.22), encoded by mdv:C5Q96_04665 or thef:E1B22_02630 or ccoh:SAMEA4530647_0698 or ele:Elen_1649.
- O2 + 4 H+ + 4 Fe2+ <-> 4 fe3 + 2 H2O in the cytosol. Ferroxidase, Iron Ii:Oxygen Oxidoreductase (EC 1.16.3.1), encoded by bsol:FSW04_14200 or ele:Elen_0966.
- Cobalt-precorrin 5B + S-Adenosyl-L-methionine <-> Cobalt-precorrin 6 + S-Adenosyl-homocysteine + H+ in the cytosol. S-Adenosyl-L-Methionine:Cobalt-Precorrin-5B (C1)-Methyltransferase (EC 2.1.1.195), encoded by fpr:FP2_02770 or pth:PTH_0951 or fpa:FPR_29210.
- 2 S-Adenosyl-L-methionine + UroporphyrinogenIII <-> Precorrin 2 + 2 S-Adenosyl-homocysteine + H+ in the cytosol. Uroporphyrinogen Methyltransferase (EC 2.1.1.107), encoded by ele:Elen_2069.
- NAD + Precorrin 2 <-> NADH + 2 H+ + Sirohydrochlorin in the cytosol. S-Adenosyl-L-methionine:uroporphyrin-III C-methyltransferase (EC 1.3.1.76), encoded by ele:Elen_2072.
- Co2+ + Sirohydrochlorin <-> Cobalt-precorrin 2 + 2 H+ in the cytosol. Anaerobic Cobalt Chelatase (EC 4.99.1.3), encoded by kal:KALB_1452 or lgo:JCM16774_2166 or vbc:C5Q97_14600.
- Sirohydrochlorin + Fe2+ <-> Siroheme + 2 H+ in the cytosol. Sirohydrochlorin Ferrochelatase (EC 4.99.1.4), encoded by ele:Elen_2072.
- L-Glutamate1-semialdehyde <-> 5-Aminolevulinate in the cytosol. (S)-4-Amino-5-oxopentanoate 4,5-aminomutase (EC 5.4.3.8), encoded by ele:Elen_2065 or ncn:BZZ01_15460 or snr:SNOUR_37845.
- 2 5-Aminolevulinate -> Porphobilinogen + 2 H2O + H+ in the cytosol. 5-Aminolevulinate hydro-lyase(adding 5-aminolevulinate and (EC 4.2.1.24), encoded by ele:Elen_2067.
- H2O + 4 Porphobilinogen -> Hydroxymethylbilane + 4 NH3 in the cytosol. (4-[2-carboxyethyl]-3-[carboxymethyl]pyrrol-2-yl)methyltransferase (hydrolysing) (EC 2.5.1.61, 4.3.1.8), encoded by ele:Elen_2070.
- Hydroxymethylbilane <-> UroporphyrinogenIII + H2O in the cytosol. Hydroxymethylbilane hydro-lyase(cyclizing) (EC 4.2.1.75), encoded by ele:Elen_2069.
- Protochlorophyllide + H2O + ATP + H+ <-> Chlorophyllide + ADP + Phosphate in the cytosol. Atp-Dependent Ferredoxin:Protochlorophyllide-A 7,8-Oxidoreductase (EC 1.18.-.-, 1.3.7.7), encoded by rot:FIV09_18170.
- Mg + H2O + ATP + Protoporphyrin <-> Mg-protoporphyrin IX + ADP + Phosphate + 3 H+ in the cytosol. Magnesium-protoporphyrin IX chelatase (EC 6.6.1.1), encoded by mpi:Mpet_0638 or tav:G4V39_04015.
- Cobinamide + ATP <-> Adenosyl cobinamide + Triphosphate in the cytosol. ATP:cobinamide Cobeta-adenosyltransferase (EC 2.5.1.17), encoded by ele:Elen_1021.
- Cob(I)yrinate diamide + ATP <-> Adenosyl cobyrinate diamide + Triphosphate in the cytosol. ATP:cob(I)yrinic acid-a,c-diamide Cobeta-adenosyltransferase (EC 2.5.1.17), encoded by ele:Elen_1021.
- Cbl + ATP <-> Calomide + Triphosphate in the cytosol. Atp:Cob(I)Alamin Co-Beta-Adenosyltransferase (EC 2.5.1.17), encoded by ele:Elen_1021.
- 4 H2O + 4 ATP + 4 L-Glutamine + Adenosyl cobyrinate diamide <-> Adenosylcobyric acid + 4 ADP + 4 Phosphate + 4 L-Glutamate + 4 H+ in the cytosol. adenosylcobyric acid synthase (glutamine-hydrolysing) (EC 6.3.5.10), encoded by lin:cbiP.

Genes: ele:Elen_1561, bpsa:BBU_1201, ele:Elen_1554, kal:KALB_1452, lgo:JCM16774_2166, vbc:C5Q97_14600, mdv:C5Q96_04665, thef:E1B22_02630, ccoh:SAMEA4530647_0698, ele:Elen_1649, bsol:FSW04_14200, ele:Elen_0966, fpr:FP2_02770, pth:PTH_0951, fpa:FPR_29210, ele:Elen_2065, ncn:BZZ01_15460, snr:SNOUR_37845, ele:Elen_2067, ele:Elen_2070, rot:FIV09_18170, ele:Elen_2069, mpi:Mpet_0638, tav:G4V39_04015, ele:Elen_1021, lin:cbiP, ele:Elen_2072